Inositol phosphate metabolism in Methylotenera sp. (strain 301)
Subsystem of Path2Models BMID000000141531, a genome-scale metabolic model of Methylotenera sp. (strain 301). It holds 7 reactions and 12 genes.
The model assigns no subsystems; reactions are grouped by the KEGG pathway of their KEGG reaction, so a group may be only a fragment of its pathway. Arrows are two-way because the pipeline did not curate directions.

1. D-glyceraldehyde-3-phosphate aldose-ketose-isomerase, EC 5.3.1.1
   glycerone phosphate <-> D-glyceraldehyde 3-phosphate  (intracellular)
   Genes: M301_1033 or M301_1803 or M301_2165 or MetaCyc_GHRP_1065_MONOMER or MetaCyc_GHRP_1847_MONOMER or MetaCyc_GHRP_2211_MONOMER
   KEGG R01015

2. 1D-myo-Inositol 4-phosphate phosphohydrolase, EC 3.1.3.25
   H2O + 1D-myo-inositol 4-phosphate(2-) <-> myo-inositol + phosphate  (intracellular)
   Genes: M301_1964 or MetaCyc_GHRP_1155_MONOMER or MetaCyc_GHRP_2212_MONOMER
   KEGG R01186

3. 1D-myo-Inositol 3-phosphate phosphohydrolase, EC 3.1.3.25
   H2O + 1D-myo-inositol 3-phosphate(2-) <-> myo-inositol + phosphate  (intracellular)
   Genes: M301_1964 or MetaCyc_GHRP_1155_MONOMER or MetaCyc_GHRP_2008_MONOMER or MetaCyc_GHRP_2212_MONOMER
   KEGG R01187

4. 1D-myo-Inositol 1-phosphate phosphohydrolase, EC 3.1.3.25
   H2O + 1D-myo-inositol 1-phosphate(2-) <-> myo-inositol + phosphate  (intracellular)
   Genes: M301_1964 or MetaCyc_GHRP_2008_MONOMER
   KEGG R01185

5. 1D-myo-inositol-3-phosphate lyase (isomerizing), EC 5.5.1.4
   beta-D-glucose 6-phosphate(2-) <-> 1D-myo-inositol 3-phosphate(2-)  (intracellular)
   KEGG R07324

6. 3-Oxopropanoate:NAD+ oxidoreductase (decarboxylating, CoA-acetylating), EC 1.2.1.-, 1.2.1.18, 1.2.1.27
   CoA + 3-oxopropanoate + NAD(+) <-> NADH(2-) + CO(2) + acetyl-CoA(4-)  (intracellular)
   Genes: M301_1029 or MetaCyc_GHRP_1061_MONOMER
   KEGG R00705

7. 3-Oxopropanoate:NADP+ oxidoreductase (decarboxylating, CoA-acetylating), EC 1.2.1.-, 1.2.1.18
   CO(2) + acetyl-CoA(4-) + NADPH <-> CoA + 3-oxopropanoate + NADP(+)  (intracellular)
   Genes: M301_1029
   KEGG R00706

Genes: M301_1033, M301_1803, M301_2165, MetaCyc_GHRP_1065_MONOMER, MetaCyc_GHRP_1847_MONOMER, MetaCyc_GHRP_2211_MONOMER, M301_1029, MetaCyc_GHRP_1061_MONOMER, M301_1964, MetaCyc_GHRP_1155_MONOMER, MetaCyc_GHRP_2008_MONOMER, MetaCyc_GHRP_2212_MONOMER